One subsystem of blankName (kaist-sbml/BtaSBML2964), a genome-scale metabolic model of Homo sapiens: 170 reactions and 171 genes.

reaction | equation | compartment | EC | gene rule | PMID
MAR01084 | H+ + leukotriene C4 → 5-L-gamma-glutamyl + LTD4 | extracellular | 2.3.2.2 | GGT5 or GGT1 or GGT7 or GGT6 | 6122208
MAR01085 | H2O + LTD4 → glycine + leukotriene E4 | extracellular | 3.4.13.19 | DPEP1 or DPEP3 or DPEP2 | 3563417, 6293969
MAR01088 | CoA + H+ + N-acetyl-LTE4 ⇌ acetyl-CoA + leukotriene E4 | cytosol | 2.3.1.- | ZDHHC6 or HHAT or LPCAT2 or NAT14 or SH3GLB1 or ZDHHC8 or PNPLA3 [LOC100297709] or NAA10 or PORCN [LOC101905588] or ZDHHC15 or ZDHHC2 or YKT6 or NAT9 or NAA40 or LPCAT3 or NAA50 or NAA60 or LPGAT1 or MBOAT7 or NAT10 or ZDHHC4 or ESCO1 or MBOAT2 or NAT8 or LIPT1 or LPCAT1 or ZDHHC7 or ZDHHC5 or ZDHHC1 or ZDHHC12 or ZDHHC3 or ZDHHC19 or NAT16 or ZDHHC16 or ESCO2 or MBOAT1 or LCLAT1 or NAA20 or ZDHHC24 or ZDHHC14 or ZDHHC21 or LPCAT4 or ZDHHC13 or ZDHHC22 or MBOAT4 or ZDHHC20 or DGAT2L6 or ZDHHC23 or SATL1 or ZDHHC17 or ZDHHC9 or ZDHHC11 [LOC617224] or GLYATL3 or ZDHHC18 or NAA80 | 9870464, 9755286, 10833489, 9526099
MAR01087 | H+ + leukotriene E4 → 11-trans-LTE4 | cytosol | - | - | -
MAR01091 | CoA + H+ + N-acetyl-LTE4 ⇌ acetyl-CoA + leukotriene E4 | nucleus | 2.3.1.- | ZDHHC6 or HHAT or LPCAT2 or NAT14 or SH3GLB1 or ZDHHC8 or PNPLA3 [LOC100297709] or NAA10 or PORCN [LOC101905588] or ZDHHC15 or ZDHHC2 or YKT6 or NAT9 or NAA40 or LPCAT3 or NAA50 or NAA60 or LPGAT1 or MBOAT7 or NAT10 or ZDHHC4 or ESCO1 or MBOAT2 or NAT8 or LIPT1 or LPCAT1 or ZDHHC7 or ZDHHC5 or ZDHHC1 or ZDHHC12 or ZDHHC3 or ZDHHC19 or NAT16 or ZDHHC16 or ESCO2 or MBOAT1 or LCLAT1 or NAA20 or ZDHHC24 or ZDHHC14 or ZDHHC21 or LPCAT4 or ZDHHC13 or ZDHHC22 or MBOAT4 or ZDHHC20 or DGAT2L6 or ZDHHC23 or SATL1 or ZDHHC17 or ZDHHC9 or ZDHHC11 [LOC617224] or GLYATL3 or ZDHHC18 or NAA80 | 9870464, 9755286, 10833489, 9526099
MAR01093 | 5,6-epoxytetraene + H2O + NADP+ ⇌ H+ + leukotriene A4 + NADPH + O2 | cytosol | 1.13.11.31, 1.13.11.34 | ALOX5 or ALOX12 | 10224163, 9870464, 11323741
(7E,9E,11Z,14Z)-(5S,6S)-5,6-Epoxyicosa-7,9,11,14-tetraenoate hydrolase | H2O + leukotriene A4 → leukotriene B4 | cytosol | 3.3.2.6, 3.4.11.6 | LTA4H or RNPEP | 6490615, 2995393
MAR01100 | leukotriene B4 + NAD+ → 12-keto-LTB4 + H+ + NADH | cytosol | 1.1.1.184 | DHRS4 or CBR1 or CBR3 | 9862787, 11368003, 9799565
MAR01107 | 12-keto-LTB4 + H+ + NADPH + O2 → 12-oxo-20-hydroxy-LTB4 + H2O + NADP+ | cytosol | 1.14.13.30 | CYP4F22 or CYP4F2 [LOC507016] or CYP4F3 [LOC100295883] | 9799565, 9862787, 11368003
MAR01109 | 12-oxo-20-hydroxy-LTB4 + H+ + NADPH + O2 → 12-oxo-20-dihydroxy-LTB4 + H2O + NADP+ | cytosol | 1.14.13.30 | CYP4F22 or CYP4F2 [LOC507016] or CYP4F3 [LOC100295883] | 9799565, 9862787, 11368003
MAR01111 | 12-oxo-20-dihydroxy-LTB4 + H+ + NADPH + O2 → 12-oxo-20-trihydroxy-LTB4 + H2O + NADP+ | cytosol | 1.14.13.30 | CYP4F22 or CYP4F2 [LOC507016] or CYP4F3 [LOC100295883] | 9799565, 9862787, 11368003
MAR01114 | 12-oxo-20-carboxy-LTB4 + H+ + H2O ⇌ 12-oxo-20-trihydroxy-LTB4 | cytosol | - | - | 9799565, 9862787, 11368003
MAR01113 | 12,20-dioxo-LTB4 + H2O ⇌ 12-oxo-20-dihydroxy-LTB4 | cytosol | - | - | 9799565, 9862787, 11368003
MAR01119 | 12-keto-LTB4 + GSH ⇌ 12-oxo-c-LTB3 | cytosol | 2.5.1.18 | MGST1 or GSTO2 or GSTP1 [LOC281806] or GSTZ1 or GSTT2 or GSTM1 [LOC327709] or GSTM3 or MGST3 or PTGES or GSTO1 or HPGDS or GSTA4 or GSTK1 or GSTA2 | 8244977
MAR01123 | 10,11-dihydro-12R-hydroxy-LTC4 + NADP+ ⇌ 12-oxo-c-LTB3 + H+ + NADPH | cytosol | 1.1.1.184 | DHRS4 or CBR1 or CBR3 | 8244977
MAR01228 | 12-keto-LTB4 + H+ + NADH → 10,11-dihydro-12-oxo-LTB4 + NAD+ | cytosol | 1.3.1.- | PTGR1 or HSD17B12 or TECRL | 9862787, 8244977
MAR01231 | 10,11-dihydro-12-oxo-LTB4 + H+ + NADPH → 10,11-dihydro-LTB4 + NADP+ | cytosol | 1.1.1.184 | DHRS4 or CBR1 or CBR3 | 9862787, 8244977
MAR01234 | 10,11-dihydro-LTB4 + H+ + NADPH + O2 → 20-OH-10,11-dihydro-LTB4 + H2O + NADP+ | cytosol | 1.14.13.30 | CYP4F22 or CYP4F2 [LOC507016] or CYP4F3 [LOC100295883] | 9862787, 8244977
MAR01236 | 20-OH-10,11-dihydro-LTB4 + H+ + NADPH + O2 → 10,11-dihydro-20-dihydroxy-LTB4 + H2O + NADP+ | cytosol | 1.14.13.30 | CYP4F22 or CYP4F2 [LOC507016] or CYP4F3 [LOC100295883] | 9862787, 8244977
MAR01238 | 10,11-dihydro-20-dihydroxy-LTB4 + H+ + NADPH + O2 → 10,11-dihydro-20-trihydroxy-LTB4 + H2O + NADP+ | cytosol | 1.14.13.30 | CYP4F22 or CYP4F2 [LOC507016] or CYP4F3 [LOC100295883] | 9862787, 8244977
MAR01241 | 10,11-dihydro-20-trihydroxy-LTB4 ⇌ 20-COOH-10,11-dihydro-LTB4 + H+ + H2O | cytosol | - | - | -
MAR01244 | 20-COOH-10,11-dihydro-LTB4 + NADP+ → 20-COOH-LTB4 + H+ + NADPH | cytosol | 1.1.1.184 | DHRS4 or CBR1 or CBR3 | 9862787, 8847485
MAR01132 | 20-COOH-LTB4 + 2 H+ + NADH ⇌ 20-oxo-LTB4 + H2O + NAD+ | cytosol | 1.2.1.3 | ALDH3A2 or ALDH2 or ALDH1B1 or ALDH9A1 or ALDH7A1 | 9799565, 9862787, 11368003
MAR01129 | 20-OH-LTB4 + NAD+ ⇌ 20-oxo-LTB4 + H+ + NADH | cytosol | 1.1.1.1 | ADHFE1 or ADH6 or ADH7 or ADH5 or ADH4 or ADH1C | 9862787, 11368003, 9799565
MAR01248 | 20-COOH-LTB4 + ATP + CoA ⇌ 20-CoA-20-oxo-LTB4 + AMP + PPi | cytosol | 6.2.1.3 | ACSL4 or ACSBG1 or ACSL3 or ACSBG2 or SLC27A2 or ACSL1 or ACSL6 or ACSL5 or MEIKIN | 9784915
MAR01263 | 10,11-dihydro-LTB4-CoA + AMP + PPi ⇌ 10,11-dihydro-LTB4 + ATP + CoA | cytosol | 6.2.1.3 | ACSL4 or ACSBG1 or ACSL3 or ACSBG2 or SLC27A2 or ACSL1 or ACSL6 or ACSL5 or MEIKIN | 9784915
MAR01285 | 10,11-dihydro-12-epi-LTB4 ⇌ 10,11-dihydro-LTB4 | cytosol | - | - | 9862787, 8244977
MAR01280 | 10,11-dihydro-12-epi-LTB4 + NADP+ ⇌ 10,11-dihydro-12-oxo-LTB4 + H+ + NADPH | cytosol | 1.1.1.184 | DHRS4 or CBR1 or CBR3 | -
(6Z,8E,10E,14Z)-(5S,12R)-5,12-dihydroxyicosa-6,8,10,14-tetraenoate,[reduced NADPH---hemoprotein reductase]:oxygen oxidoreductase (20-hydroxylating) | H+ + leukotriene B4 + NADPH + O2 → 20-OH-LTB4 + H2O + NADP+ | cytosol | 1.14.13.30 | CYP4F22 or CYP4F2 [LOC507016] or CYP4F3 [LOC100295883] | -
(6Z,8E,10E,14Z)-(5S,12R)-5,12-dihydroxyicosa-6,8,10,14-tetraenoate,[reduced NADPH---hemoprotein reductase]:oxygen oxidoreductase (20-hydroxylating) | 20-OH-LTB4 + H+ + NADPH + O2 → 20-dihydroxy-LTB4 + H2O + NADP+ | cytosol | 1.14.13.30 | CYP4F22 or CYP4F2 [LOC507016] or CYP4F3 [LOC100295883] | 9799565, 9862787, 11368003
MAR01139 | 20-dihydroxy-LTB4 + H+ + NADPH + O2 → 20-trihydroxy-LTB4 + H2O + NADP+ | cytosol | 1.14.13.30 | CYP4F22 or CYP4F2 [LOC507016] or CYP4F3 [LOC100295883] | 9799565, 9862787, 11368003
(7E,9E,11Z,14Z)-(5S,6S)-5,6-Epoxyicosa-7,9,11,14-tetraenoate:glutathione leukotriene-transferase (epoxide-ring-opening) | GSH + leukotriene A4 → leukotriene C4 | cytosol | 4.4.1.20 | LTC4S | 8052639, 7937884
leukotriene-C4 hydrolase | H2O + leukotriene C4 → glutamate + LTD4 | cytosol | 2.3.2.2 | GGT5 or GGT1 or GGT7 or GGT6 | 1968061
MAR01092 | H2O + leukotriene A4 → 12-epi-LTB4 | cytosol | - | - | -
MAR01096 | H+ + leukotriene A4 + NADPH + O2 → 5,6-epoxytetraene + H2O + NADP+ | nucleus | 1.13.11.31, 1.13.11.34 | ALOX5 or ALOX12 | 10224163, 9870464, 11323741
MAR01098 | 13,14-dihydro-15-oxo-lipoxin A4 + NADP+ ⇌ 15-oxo-lipoxin A4 + H+ + NADPH | cytosol | 1.1.1.- | HSD17B14 or HSD3B7 or HTATIP2 or RDH10 or MDH1B or RDH12 or CBR4 or CTBP1 or RDH13 or BDH2 or HSD11B1L or SDR9C7 or SDR16C5 or HSD11B2 or SDR42E2 or SDR42E1 or WWOX or AKR1C1 [LOC782922] or ADH5 or HSD17B11 or AKR1C4 or HSD17B8 or RDH14 | 10837478
MAR01097 | 15-oxo-lipoxin A4 + H+ + NADH ⇌ lipoxin A4 + NAD+ | cytosol | 1.1.1.141 | HPGD | -
MAR01099 | 13,14-dihydro-15-oxo-lipoxin A4 + H+ + NADPH ⇌ 13,14-dihydro-lipoxin A4 + NADP+ | cytosol | 1.1.1.141 | HPGD | -
MAR01101 | leukotriene B4 + NAD+ → 12-keto-LTB4 + H+ + NADH | mitochondria | 1.1.1.184 | DHRS4 or CBR1 or CBR3 | 9862787, 11368003, 9799565
MAR01120 | 12-keto-LTB4 + GSH ⇌ 12-oxo-c-LTB3 | mitochondria | 2.5.1.18 | MGST1 or GSTO2 or GSTP1 [LOC281806] or GSTZ1 or GSTT2 or GSTM1 [LOC327709] or GSTM3 or MGST3 or PTGES or GSTO1 or HPGDS or GSTA4 or GSTK1 or GSTA2 | 8244977
MAR01124 | 10,11-dihydro-12R-hydroxy-LTC4 + NADP+ ⇌ 12-oxo-c-LTB3 + H+ + NADPH | mitochondria | 1.1.1.184 | DHRS4 or CBR1 or CBR3 | 8244977
MAR01229 | 12-keto-LTB4 + H+ + NADH → 10,11-dihydro-12-oxo-LTB4 + NAD+ | mitochondria | 1.3.1.- | PTGR1 or HSD17B12 or TECRL | 9862787, 8244977
MAR01232 | 10,11-dihydro-12-oxo-LTB4 + H+ + NADPH → 10,11-dihydro-LTB4 + NADP+ | mitochondria | 1.1.1.184 | DHRS4 or CBR1 or CBR3 | 9862787, 8244977
MAR01264 | 10,11-dihydro-LTB4-CoA + AMP + PPi ⇌ 10,11-dihydro-LTB4 + ATP + CoA | mitochondria | 6.2.1.3 | ACSL4 or ACSBG1 or ACSL3 or ACSBG2 or SLC27A2 or ACSL1 or ACSL6 or ACSL5 or MEIKIN | 9784915
MAR01281 | 10,11-dihydro-12-epi-LTB4 + NADP+ ⇌ 10,11-dihydro-12-oxo-LTB4 + H+ + NADPH | mitochondria | 1.1.1.184 | DHRS4 or CBR1 or CBR3 | -
MAR01102 | leukotriene B4 + NADP+ → 12-keto-LTB4 + H+ + NADPH | mitochondria | 1.1.1.184 | DHRS4 or CBR1 or CBR3 | 7929234, 1326548
MAR01103 | leukotriene B4 + NAD+ → 12-keto-LTB4 + H+ + NADH | endoplasmic reticulum | 1.1.1.184 | DHRS4 or CBR1 or CBR3 | 9862787, 11368003, 9799565
MAR01108 | 12-keto-LTB4 + H+ + NADPH + O2 → 12-oxo-20-hydroxy-LTB4 + H2O + NADP+ | endoplasmic reticulum | 1.14.13.30 | CYP4F22 or CYP4F2 [LOC507016] or CYP4F3 [LOC100295883] | 9799565, 9862787, 11368003
MAR01110 | 12-oxo-20-hydroxy-LTB4 + H+ + NADPH + O2 → 12-oxo-20-dihydroxy-LTB4 + H2O + NADP+ | endoplasmic reticulum | 1.14.13.30 | CYP4F22 or CYP4F2 [LOC507016] or CYP4F3 [LOC100295883] | 9799565, 9862787, 11368003
MAR01112 | 12-oxo-20-dihydroxy-LTB4 + H+ + NADPH + O2 → 12-oxo-20-trihydroxy-LTB4 + H2O + NADP+ | endoplasmic reticulum | 1.14.13.30 | CYP4F22 or CYP4F2 [LOC507016] or CYP4F3 [LOC100295883] | 9799565, 9862787, 11368003
MAR01115 | 12-oxo-20-carboxy-LTB4 + H+ + H2O ⇌ 12-oxo-20-trihydroxy-LTB4 | endoplasmic reticulum | - | - | 9799565, 9862787, 11368003
MAR01121 | 12-keto-LTB4 + GSH ⇌ 12-oxo-c-LTB3 | endoplasmic reticulum | 2.5.1.18 | MGST1 or GSTO2 or GSTP1 [LOC281806] or GSTZ1 or GSTT2 or GSTM1 [LOC327709] or GSTM3 or MGST3 or PTGES or GSTO1 or HPGDS or GSTA4 or GSTK1 or GSTA2 | 8244977
MAR01105 | leukotriene B4 + NADP+ → 12-keto-LTB4 + H+ + NADPH | peroxisome | 1.1.1.184 | DHRS4 or CBR1 or CBR3 | 7929234, 1326548
MAR01122 | 12-keto-LTB4 + GSH ⇌ 12-oxo-c-LTB3 | peroxisome | 2.5.1.18 | MGST1 or GSTO2 or GSTP1 [LOC281806] or GSTZ1 or GSTT2 or GSTM1 [LOC327709] or GSTM3 or MGST3 or PTGES or GSTO1 or HPGDS or GSTA4 or GSTK1 or GSTA2 | 8244977
MAR01125 | 10,11-dihydro-12R-hydroxy-LTC4 + NADP+ ⇌ 12-oxo-c-LTB3 + H+ + NADPH | peroxisome | 1.1.1.184 | DHRS4 or CBR1 or CBR3 | 8244977
MAR01230 | 12-keto-LTB4 + H+ + NADH → 10,11-dihydro-12-oxo-LTB4 + NAD+ | peroxisome | 1.3.1.- | PTGR1 or HSD17B12 or TECRL | 9862787, 8244977
MAR01233 | 10,11-dihydro-12-oxo-LTB4 + H+ + NADPH → 10,11-dihydro-LTB4 + NADP+ | peroxisome | 1.1.1.184 | DHRS4 or CBR1 or CBR3 | 9862787, 8244977
MAR01266 | 10,11-dihydro-LTB4-CoA + AMP + PPi ⇌ 10,11-dihydro-LTB4 + ATP + CoA | peroxisome | 6.2.1.3 | ACSL4 or ACSBG1 or ACSL3 or ACSBG2 or SLC27A2 or ACSL1 or ACSL6 or ACSL5 or MEIKIN | 9784915
MAR01282 | 10,11-dihydro-12-epi-LTB4 + NADP+ ⇌ 10,11-dihydro-12-oxo-LTB4 + H+ + NADPH | peroxisome | 1.1.1.184 | DHRS4 or CBR1 or CBR3 | -
MAR01106 | leukotriene B4 + NAD+ → 12-keto-LTB4 + H+ + NADH | peroxisome | 1.1.1.184 | DHRS4 or CBR1 or CBR3 | 9862787, 11368003, 9799565
MAR01116 | 12-oxo-10,11-dihydro-20-COOH-LTB4 + NADP+ ⇌ 12-oxo-20-carboxy-LTB4 + H+ + NADPH | cytosol | 1.1.1.184 | DHRS4 or CBR1 or CBR3 | 8244977, 9862787
MAR01117 | 12-oxo-10,11-dihydro-20-COOH-LTB4 + NADP+ ⇌ 12-oxo-20-carboxy-LTB4 + H+ + NADPH | endoplasmic reticulum | 1.1.1.184 | DHRS4 or CBR1 or CBR3 | 8244977, 9862787
(6Z,8E,10E,14Z)-(5S,12R)-5,12-dihydroxyicosa-6,8,10,14-tetraenoate,[reduced NADPH---hemoprotein reductase]:oxygen oxidoreductase (20-hydroxylating) | H+ + leukotriene B4 + NADPH + O2 → 20-OH-LTB4 + H2O + NADP+ | mitochondria | 1.14.13.30 | CYP4F22 or CYP4F2 [LOC507016] or CYP4F3 [LOC100295883] | -
MAR01130 | 20-OH-LTB4 + NAD+ ⇌ 20-oxo-LTB4 + H+ + NADH | mitochondria | 1.1.1.1 | ADHFE1 or ADH6 or ADH7 or ADH5 or ADH4 or ADH1C | 9862787, 11368003, 9799565
MAR01133 | 20-COOH-LTB4 + 2 H+ + NADH ⇌ 20-oxo-LTB4 + H2O + NAD+ | mitochondria | 1.2.1.3 | ALDH3A2 or ALDH2 or ALDH1B1 or ALDH9A1 or ALDH7A1 | 9799565, 9862787, 11368003
(6Z,8E,10E,14Z)-(5S,12R)-5,12-dihydroxyicosa-6,8,10,14-tetraenoate,[reduced NADPH---hemoprotein reductase]:oxygen oxidoreductase (20-hydroxylating) | H+ + leukotriene B4 + NADPH + O2 → 20-OH-LTB4 + H2O + NADP+ | endoplasmic reticulum | 1.14.13.30 | CYP4F22 or CYP4F2 [LOC507016] or CYP4F3 [LOC100295883] | -
MAR01131 | 20-OH-LTB4 + NAD+ ⇌ 20-oxo-LTB4 + H+ + NADH | endoplasmic reticulum | 1.1.1.1 | ADHFE1 or ADH6 or ADH7 or ADH5 or ADH4 or ADH1C | 9862787, 11368003, 9799565
MAR01134 | 20-COOH-LTB4 + 2 H+ + NADH ⇌ 20-oxo-LTB4 + H2O + NAD+ | endoplasmic reticulum | 1.2.1.3 | ALDH3A2 or ALDH2 or ALDH1B1 or ALDH9A1 or ALDH7A1 | 9799565, 9862787, 11368003
MAR01136 | 20-dihydroxy-LTB4 ⇌ 20-oxo-LTB4 + H2O | endoplasmic reticulum | - | - | 9799565, 9862787, 11368003
(6Z,8E,10E,14Z)-(5S,12R)-5,12-dihydroxyicosa-6,8,10,14-tetraenoate,[reduced NADPH---hemoprotein reductase]:oxygen oxidoreductase (20-hydroxylating) | 20-OH-LTB4 + H+ + NADPH + O2 → 20-dihydroxy-LTB4 + H2O + NADP+ | endoplasmic reticulum | 1.14.13.30 | CYP4F22 or CYP4F2 [LOC507016] or CYP4F3 [LOC100295883] | 9799565, 9862787, 11368003
MAR01140 | 20-dihydroxy-LTB4 + H+ + NADPH + O2 → 20-trihydroxy-LTB4 + H2O + NADP+ | endoplasmic reticulum | 1.14.13.30 | CYP4F22 or CYP4F2 [LOC507016] or CYP4F3 [LOC100295883] | 9799565, 9862787, 11368003
MAR01142 | 20-COOH-LTB4 + H+ + H2O ⇌ 20-trihydroxy-LTB4 | endoplasmic reticulum | - | - | 9799565, 9862787, 11368003
MAR01146 | 5-oxo-6-trans-LTB4 + H+ + NADPH ⇌ 6-trans-LTB4 + NADP+ | cytosol | 1.1.1.184 | DHRS4 or CBR1 or CBR3 | 9694844
MAR01147 | 5-oxo-6-trans-LTB4 + H+ + NADPH ⇌ 6-trans-LTB4 + NADP+ | mitochondria | 1.1.1.184 | DHRS4 or CBR1 or CBR3 | 9694844
MAR01148 | 5-oxo-6-trans-LTB4 + H+ + NADPH ⇌ 6-trans-LTB4 + NADP+ | peroxisome | 1.1.1.184 | DHRS4 or CBR1 or CBR3 | 9694844
MAR01149 | 5-oxo-6-trans-LTB4 + H+ + NADPH ⇌ 6,7-dihydro-5-oxo-LTB4 + NADP+ | cytosol | - | CYP2D6 [CYP2D14] or CYP2C18 [CYP2C90] or CYP2E1 or CYP2J2 [LOC511936] or CYP19A1 or CYP1B1 or CYP1A1 or CYP1A2 or CYP4B1 or CYP2U1 or CYP3A4 [CYP3A74] or CYP2S1 or CYP4X1 [LOC100847677] or CYP2B6 or CYP2F1 or CYP2A13 | -
MAR01153 | 6,7-dihydro-5-oxo-LTB4 + H+ + NADPH ⇌ 6,7-dihydro-LTB4 + NADP+ | cytosol | 1.14.14.1 | CYP2D6 [CYP2D14] or CYP2C18 [CYP2C90] or CYP2E1 or CYP2J2 [LOC511936] or CYP19A1 or CYP1B1 or CYP1A1 or CYP1A2 or CYP4B1 or CYP2U1 or CYP3A4 [CYP3A74] or CYP2S1 or CYP4X1 [LOC100847677] or CYP2B6 or CYP2F1 or CYP2A13 | 9694844
MAR01157 | 5-oxo-12(R)-hydroxy-eicosa-(8E,10E,14Z)-trienoyl-CoA + AMP + PPi ⇌ 6,7-dihydro-5-oxo-LTB4 + ATP + CoA | cytosol | 6.2.1.3 | ACSL4 or ACSBG1 or ACSL3 or ACSBG2 or SLC27A2 or ACSL1 or ACSL6 or ACSL5 or MEIKIN | 9784915
MAR01150 | 5-oxo-6-trans-LTB4 + H+ + NADPH ⇌ 6,7-dihydro-5-oxo-LTB4 + NADP+ | mitochondria | - | CYP2D6 [CYP2D14] or CYP2C18 [CYP2C90] or CYP2E1 or CYP2J2 [LOC511936] or CYP19A1 or CYP1B1 or CYP1A1 or CYP1A2 or CYP4B1 or CYP2U1 or CYP3A4 [CYP3A74] or CYP2S1 or CYP4X1 [LOC100847677] or CYP2B6 or CYP2F1 or CYP2A13 | -
MAR01154 | 6,7-dihydro-5-oxo-LTB4 + H+ + NADPH ⇌ 6,7-dihydro-LTB4 + NADP+ | mitochondria | 1.14.14.1 | CYP2D6 [CYP2D14] or CYP2C18 [CYP2C90] or CYP2E1 or CYP2J2 [LOC511936] or CYP19A1 or CYP1B1 or CYP1A1 or CYP1A2 or CYP4B1 or CYP2U1 or CYP3A4 [CYP3A74] or CYP2S1 or CYP4X1 [LOC100847677] or CYP2B6 or CYP2F1 or CYP2A13 | 9694844
MAR01158 | 5-oxo-12(R)-hydroxy-eicosa-(8E,10E,14Z)-trienoyl-CoA + AMP + PPi ⇌ 6,7-dihydro-5-oxo-LTB4 + ATP + CoA | mitochondria | 6.2.1.3 | ACSL4 or ACSBG1 or ACSL3 or ACSBG2 or SLC27A2 or ACSL1 or ACSL6 or ACSL5 or MEIKIN | 9784915
MAR01151 | 5-oxo-6-trans-LTB4 + H+ + NADPH ⇌ 6,7-dihydro-5-oxo-LTB4 + NADP+ | endoplasmic reticulum | - | CYP2D6 [CYP2D14] or CYP2C18 [CYP2C90] or CYP2E1 or CYP2J2 [LOC511936] or CYP19A1 or CYP1B1 or CYP1A1 or CYP1A2 or CYP4B1 or CYP2U1 or CYP3A4 [CYP3A74] or CYP2S1 or CYP4X1 [LOC100847677] or CYP2B6 or CYP2F1 or CYP2A13 | -
MAR01155 | 6,7-dihydro-5-oxo-LTB4 + H+ + NADPH ⇌ 6,7-dihydro-LTB4 + NADP+ | endoplasmic reticulum | 1.14.14.1 | CYP2D6 [CYP2D14] or CYP2C18 [CYP2C90] or CYP2E1 or CYP2J2 [LOC511936] or CYP19A1 or CYP1B1 or CYP1A1 or CYP1A2 or CYP4B1 or CYP2U1 or CYP3A4 [CYP3A74] or CYP2S1 or CYP4X1 [LOC100847677] or CYP2B6 or CYP2F1 or CYP2A13 | 9694844
MAR01159 | 5-oxo-12(R)-hydroxy-eicosa-(8E,10E,14Z)-trienoyl-CoA + AMP + PPi ⇌ 6,7-dihydro-5-oxo-LTB4 + ATP + CoA | endoplasmic reticulum | 6.2.1.3 | ACSL4 or ACSBG1 or ACSL3 or ACSBG2 or SLC27A2 or ACSL1 or ACSL6 or ACSL5 or MEIKIN | 9784915
MAR01152 | 5-oxo-6-trans-LTB4 + H+ + NADPH ⇌ 6,7-dihydro-5-oxo-LTB4 + NADP+ | peroxisome | - | CYP2D6 [CYP2D14] or CYP2C18 [CYP2C90] or CYP2E1 or CYP2J2 [LOC511936] or CYP19A1 or CYP1B1 or CYP1A1 or CYP1A2 or CYP4B1 or CYP2U1 or CYP3A4 [CYP3A74] or CYP2S1 or CYP4X1 [LOC100847677] or CYP2B6 or CYP2F1 or CYP2A13 | -
MAR01156 | 6,7-dihydro-5-oxo-LTB4 + H+ + NADPH ⇌ 6,7-dihydro-LTB4 + NADP+ | peroxisome | 1.14.14.1 | CYP2D6 [CYP2D14] or CYP2C18 [CYP2C90] or CYP2E1 or CYP2J2 [LOC511936] or CYP19A1 or CYP1B1 or CYP1A1 or CYP1A2 or CYP4B1 or CYP2U1 or CYP3A4 [CYP3A74] or CYP2S1 or CYP4X1 [LOC100847677] or CYP2B6 or CYP2F1 or CYP2A13 | 9694844
MAR01160 | 5-oxo-12(R)-hydroxy-eicosa-(8E,10E,14Z)-trienoyl-CoA + AMP + PPi ⇌ 6,7-dihydro-5-oxo-LTB4 + ATP + CoA | peroxisome | 6.2.1.3 | ACSL4 or ACSBG1 or ACSL3 or ACSBG2 or SLC27A2 or ACSL1 or ACSL6 or ACSL5 or MEIKIN | 9784915
MAR01161 | 5-oxo-12(R)-hydroxy-eicosa-(8E,10E,14Z)-trienoyl-CoA + O2 → 5-oxo-12(R)-hydroxy-eicosa-(2E,8E,10E,14Z)-tetraenoyl-CoA + H2O2 | mitochondria | 1.3.3.6 | ACOX3 or ACOX1 | 7649996
MAR01163 | 5-oxo-12(R)-hydroxy-eicosa-(2E,8E,10E,14Z)-tetraenoyl-CoA + H2O → 3(S),12(R)-dihydroxy-5-oxo-eicosa-(8E,10E,14Z)-trienoyl-CoA | mitochondria | 4.2.1.17 | HADHA and EHHADH and ECHS1 | 7649996
MAR01165 | 3(S),12(R)-dihydroxy-5-oxo-eicosa-(8E,10E,14Z)-trienoyl-CoA + NAD+ → 3,5-dioxo-12(R)-hydroxy-eicosa-(8E,10E,14Z)-trienoyl-CoA + H+ + NADH | mitochondria | 1.1.1.35, 1.1.1.211 | HSD17B10 and HADHA and HADH | 7649996
MAR01167 | 3,5-dioxo-12(R)-hydroxy-eicosa-(8E,10E,14Z)-trienoyl-CoA + CoA → 3-oxo-10(R)-hydroxy-octadeca-(6E,8E,12Z)-trienoyl-CoA + acetyl-CoA | mitochondria | 2.3.1.16, 1.1.1.211 | HADHA and HADHB and ACAA2 | 7649996
MAR01170 | 3-oxo-10(R)-hydroxy-octadeca-(6E,8E,12Z)-trienoyl-CoA + H2O → 3-oxo-10(R)-hydroxy-octadeca-(6E,8E,12Z)-trienoate + CoA + H+ | mitochondria | 3.1.2.2 | ACOT7 or ACOT2 or BAAT [LOC786798] or ACOT4 | 11673457
MAR01162 | 5-oxo-12(R)-hydroxy-eicosa-(8E,10E,14Z)-trienoyl-CoA + O2 → 5-oxo-12(R)-hydroxy-eicosa-(2E,8E,10E,14Z)-tetraenoyl-CoA + H2O2 | peroxisome | 1.3.3.6 | ACOX3 or ACOX1 | 7649996
MAR01164 | 5-oxo-12(R)-hydroxy-eicosa-(2E,8E,10E,14Z)-tetraenoyl-CoA + H2O → 3(S),12(R)-dihydroxy-5-oxo-eicosa-(8E,10E,14Z)-trienoyl-CoA | peroxisome | 4.2.1.17 | HADHA and EHHADH and ECI1 and ECI2 | 7649996
MAR01166 | 3(S),12(R)-dihydroxy-5-oxo-eicosa-(8E,10E,14Z)-trienoyl-CoA + NAD+ → 3,5-dioxo-12(R)-hydroxy-eicosa-(8E,10E,14Z)-trienoyl-CoA + H+ + NADH | peroxisome | 1.1.1.35, 1.1.1.211 | ACAA1 and EHHADH and HSD17B4 | 7649996
MAR01168 | 3,5-dioxo-12(R)-hydroxy-eicosa-(8E,10E,14Z)-trienoyl-CoA + CoA → 3-oxo-10(R)-hydroxy-octadeca-(6E,8E,12Z)-trienoyl-CoA + acetyl-CoA | peroxisome | 2.3.1.16 | ACAA1 and MYO5B | 7649996
MAR01171 | 3-oxo-10(R)-hydroxy-octadeca-(6E,8E,12Z)-trienoyl-CoA + H2O → 3-oxo-10(R)-hydroxy-octadeca-(6E,8E,12Z)-trienoate + CoA + H+ | peroxisome | 3.1.2.2 | ACOT7 or ACOT2 or BAAT [LOC786798] or ACOT4 | 11673457
MAR01186 | 5-oxo-(6E)-12-epi-LTB4 ⇌ 5-oxo-12-HETE | cytosol | - | - | 1326548, 7929234
MAR01190 | 5-oxo-(6E)-12-epi-LTB4 + H+ + NADPH ⇌ 6-trans-12-epi-LTB4 + NADP+ | cytosol | 1.1.1.184 | DHRS4 or CBR1 or CBR3 | 9694844
MAR01191 | 5-oxo-(6E)-12-epi-LTB4 + H+ + NADPH ⇌ 6-trans-12-epi-LTB4 + NADP+ | mitochondria | 1.1.1.184 | DHRS4 or CBR1 or CBR3 | 9694844
MAR01192 | 5-oxo-(6E)-12-epi-LTB4 + H+ + NADPH ⇌ 6-trans-12-epi-LTB4 + NADP+ | peroxisome | 1.1.1.184 | DHRS4 or CBR1 or CBR3 | 9694844
MAR01193 | 5-oxo-(6E)-12-epi-LTB4 + H+ + NADPH ⇌ 6,7-dihydro-5-oxo-12-epi-LTB4 + NADP+ | cytosol | 1.14.14.1 | CYP2D6 [CYP2D14] or CYP2C18 [CYP2C90] or CYP2E1 or CYP2J2 [LOC511936] or CYP19A1 or CYP1B1 or CYP1A1 or CYP1A2 or CYP4B1 or CYP2U1 or CYP3A4 [CYP3A74] or CYP2S1 or CYP4X1 [LOC100847677] or CYP2B6 or CYP2F1 or CYP2A13 | 9694844
MAR01197 | 6,7-dihydro-12-epi-LTB4 + NADP+ ⇌ 6,7-dihydro-5-oxo-12-epi-LTB4 + H+ + NADPH | cytosol | - | - | -
MAR01200 | 5-oxo-12(S)-hydroxy-eicosa-(8E,10E,14Z)-trienoyl-CoA + AMP + PPi ⇌ 6,7-dihydro-5-oxo-12-epi-LTB4 + ATP + CoA | cytosol | 6.2.1.3 | ACSL4 or ACSBG1 or ACSL3 or ACSBG2 or SLC27A2 or ACSL1 or ACSL6 or ACSL5 or MEIKIN | 9784915
MAR01194 | 5-oxo-(6E)-12-epi-LTB4 + H+ + NADPH ⇌ 6,7-dihydro-5-oxo-12-epi-LTB4 + NADP+ | mitochondria | 1.14.14.1 | CYP2D6 [CYP2D14] or CYP2C18 [CYP2C90] or CYP2E1 or CYP2J2 [LOC511936] or CYP19A1 or CYP1B1 or CYP1A1 or CYP1A2 or CYP4B1 or CYP2U1 or CYP3A4 [CYP3A74] or CYP2S1 or CYP4X1 [LOC100847677] or CYP2B6 or CYP2F1 or CYP2A13 | 9694844
MAR01198 | 6,7-dihydro-12-epi-LTB4 + NADP+ ⇌ 6,7-dihydro-5-oxo-12-epi-LTB4 + H+ + NADPH | mitochondria | - | - | -
MAR01201 | 5-oxo-12(S)-hydroxy-eicosa-(8E,10E,14Z)-trienoyl-CoA + AMP + PPi ⇌ 6,7-dihydro-5-oxo-12-epi-LTB4 + ATP + CoA | mitochondria | 6.2.1.3 | ACSL4 or ACSBG1 or ACSL3 or ACSBG2 or SLC27A2 or ACSL1 or ACSL6 or ACSL5 or MEIKIN | 9784915
MAR01195 | 5-oxo-(6E)-12-epi-LTB4 + H+ + NADPH ⇌ 6,7-dihydro-5-oxo-12-epi-LTB4 + NADP+ | endoplasmic reticulum | 1.14.14.1 | CYP2D6 [CYP2D14] or CYP2C18 [CYP2C90] or CYP2E1 or CYP2J2 [LOC511936] or CYP19A1 or CYP1B1 or CYP1A1 or CYP1A2 or CYP4B1 or CYP2U1 or CYP3A4 [CYP3A74] or CYP2S1 or CYP4X1 [LOC100847677] or CYP2B6 or CYP2F1 or CYP2A13 | 9694844
MAR01202 | 5-oxo-12(S)-hydroxy-eicosa-(8E,10E,14Z)-trienoyl-CoA + AMP + PPi ⇌ 6,7-dihydro-5-oxo-12-epi-LTB4 + ATP + CoA | endoplasmic reticulum | 6.2.1.3 | ACSL4 or ACSBG1 or ACSL3 or ACSBG2 or SLC27A2 or ACSL1 or ACSL6 or ACSL5 or MEIKIN | 9784915
MAR01196 | 5-oxo-(6E)-12-epi-LTB4 + H+ + NADPH ⇌ 6,7-dihydro-5-oxo-12-epi-LTB4 + NADP+ | peroxisome | 1.14.14.1 | CYP2D6 [CYP2D14] or CYP2C18 [CYP2C90] or CYP2E1 or CYP2J2 [LOC511936] or CYP19A1 or CYP1B1 or CYP1A1 or CYP1A2 or CYP4B1 or CYP2U1 or CYP3A4 [CYP3A74] or CYP2S1 or CYP4X1 [LOC100847677] or CYP2B6 or CYP2F1 or CYP2A13 | 9694844
MAR01199 | 6,7-dihydro-12-epi-LTB4 + NADP+ ⇌ 6,7-dihydro-5-oxo-12-epi-LTB4 + H+ + NADPH | peroxisome | - | - | -
MAR01203 | 5-oxo-12(S)-hydroxy-eicosa-(8E,10E,14Z)-trienoyl-CoA + AMP + PPi ⇌ 6,7-dihydro-5-oxo-12-epi-LTB4 + ATP + CoA | peroxisome | 6.2.1.3 | ACSL4 or ACSBG1 or ACSL3 or ACSBG2 or SLC27A2 or ACSL1 or ACSL6 or ACSL5 or MEIKIN | 9784915
MAR01204 | 5-oxo-12(S)-hydroxy-eicosa-(8E,10E,14Z)-trienoyl-CoA + O2 → 5-oxo-12(S)-hydroxy-eicosa-(2E,8E,10E,14Z)-tetraenoyl-CoA + H2O2 | mitochondria | 1.3.3.6 | ACOX3 or ACOX1 | 7649996
MAR01206 | 5-oxo-12(S)-hydroxy-eicosa-(2E,8E,10E,14Z)-tetraenoyl-CoA + H2O → 3(S),12(S)-dihydroxy-5-oxo-eicosa-(8E,10E,14Z)-trienoyl-CoA | mitochondria | 4.2.1.17 | HADHA and EHHADH and ECHS1 | 7649996
MAR01208 | 3(S),12(S)-dihydroxy-5-oxo-eicosa-(8E,10E,14Z)-trienoyl-CoA + NAD+ → 3,5-dioxo-12(S)-hydroxy-eicosa-(8E,10E,14Z)-trienoyl-CoA + H+ + NADH | mitochondria | 1.1.1.35, 1.1.1.211 | HSD17B10 and HADHA and HADH | 7649996
MAR01210 | 3,5-dioxo-12(S)-hydroxy-eicosa-(8E,10E,14Z)-trienoyl-CoA + CoA → 3-oxo-10(S)-hydroxy-octadeca-(6E,8E,12Z)-trienoyl-CoA + acetyl-CoA | mitochondria | 2.3.1.16, 1.1.1.211 | HADHA and HADHB and ACAA2 | 7649996
MAR01212 | 3-oxo-10(S)-hydroxy-octadeca-(6E,8E,12Z)-trienoyl-CoA + H2O → 3-oxo-10(S)-hydroxy-octadeca-(6E,8E,12Z)-trienoate + CoA + H+ | mitochondria | 3.1.2.2 | ACOT7 or ACOT2 or BAAT [LOC786798] or ACOT4 | 11673457
MAR01205 | 5-oxo-12(S)-hydroxy-eicosa-(8E,10E,14Z)-trienoyl-CoA + O2 → 5-oxo-12(S)-hydroxy-eicosa-(2E,8E,10E,14Z)-tetraenoyl-CoA + H2O2 | peroxisome | 1.3.3.6 | ACOX3 or ACOX1 | 7649996
MAR01207 | 5-oxo-12(S)-hydroxy-eicosa-(2E,8E,10E,14Z)-tetraenoyl-CoA + H2O → 3(S),12(S)-dihydroxy-5-oxo-eicosa-(8E,10E,14Z)-trienoyl-CoA | peroxisome | 4.2.1.17 | HADHA and EHHADH and ECI1 and ECI2 | 7649996
MAR01209 | 3(S),12(S)-dihydroxy-5-oxo-eicosa-(8E,10E,14Z)-trienoyl-CoA + NAD+ → 3,5-dioxo-12(S)-hydroxy-eicosa-(8E,10E,14Z)-trienoyl-CoA + H+ + NADH | peroxisome | 1.1.1.35, 1.1.1.211 | ACAA1 and EHHADH and HSD17B4 | 7649996
MAR01211 | 3,5-dioxo-12(S)-hydroxy-eicosa-(8E,10E,14Z)-trienoyl-CoA + CoA → 3-oxo-10(S)-hydroxy-octadeca-(6E,8E,12Z)-trienoyl-CoA + acetyl-CoA | peroxisome | 2.3.1.16 | ACAA1 and MYO5B | 7649996
MAR01213 | 3-oxo-10(S)-hydroxy-octadeca-(6E,8E,12Z)-trienoyl-CoA + H2O → 3-oxo-10(S)-hydroxy-octadeca-(6E,8E,12Z)-trienoate + CoA + H+ | peroxisome | 3.1.2.2 | ACOT7 or ACOT2 or BAAT [LOC786798] or ACOT4 | 11673457
MAR01245 | 20-COOH-10,11-dihydro-LTB4 + NADP+ → 20-COOH-LTB4 + H+ + NADPH | mitochondria | 1.1.1.184 | DHRS4 or CBR1 or CBR3 | 9862787, 8847485
MAR01247 | 20-COOH-LTB4 + CoA + FAD + H2O + NAD+ → 18-COOH-LTB4 + acetyl-CoA + FADH2 + H+ + NADH | mitochondria | - | - | -
MAR01249 | 20-COOH-LTB4 + ATP + CoA ⇌ 20-CoA-20-oxo-LTB4 + AMP + PPi | mitochondria | 6.2.1.3 | ACSL4 or ACSBG1 or ACSL3 or ACSBG2 or SLC27A2 or ACSL1 or ACSL6 or ACSL5 or MEIKIN | 9784915
MAR01253 | 20-CoA-20-oxo-LTB4 + O2 → (18E)-20-oxo-20-CoA-LTB4 + H2O2 | mitochondria | 1.3.3.6 | ACOX3 or ACOX1 | 12054595
MAR01255 | (18E)-20-oxo-20-CoA-LTB4 + H2O → 20-CoA-20-oxo-18r-hydroxy-LTB4 | mitochondria | 4.2.1.17 | HADHA and EHHADH and ECHS1 | 12054595
MAR01257 | 20-CoA-20-oxo-18r-hydroxy-LTB4 + NAD+ → 18,20-dioxo-20-CoA-LTB4 + H+ + NADH | mitochondria | 1.1.1.35, 1.1.1.211 | HSD17B10 and HADHA and HADH | 12054595
MAR01259 | 18,20-dioxo-20-CoA-LTB4 + CoA → 18-CoA-18-oxo-dinor-LTB4 + acetyl-CoA | mitochondria | 2.3.1.16, 1.1.1.211 | HADHA and HADHB and ACAA2 | 12054595
MAR01261 | 18-CoA-18-oxo-dinor-LTB4 + H2O → CoA + H+ + omega-carboxy-trinor-LTB4 | mitochondria | 3.1.2.2 | ACOT7 or ACOT2 or BAAT [LOC786798] or ACOT4 | 11673457
MAR01246 | 20-COOH-10,11-dihydro-LTB4 + NADP+ → 20-COOH-LTB4 + H+ + NADPH | peroxisome | 1.1.1.184 | DHRS4 or CBR1 or CBR3 | 9862787, 8847485
MAR01251 | 20-COOH-LTB4 + ATP + CoA ⇌ 20-CoA-20-oxo-LTB4 + AMP + PPi | peroxisome | 6.2.1.3 | ACSL4 or ACSBG1 or ACSL3 or ACSBG2 or SLC27A2 or ACSL1 or ACSL6 or ACSL5 or MEIKIN | 9784915
MAR01254 | 20-CoA-20-oxo-LTB4 + O2 → (18E)-20-oxo-20-CoA-LTB4 + H2O2 | peroxisome | 1.3.3.6 | ACOX3 or ACOX1 | 12054595
MAR01256 | (18E)-20-oxo-20-CoA-LTB4 + H2O → 20-CoA-20-oxo-18r-hydroxy-LTB4 | peroxisome | 4.2.1.17 | HADHA and EHHADH and ECI1 and ECI2 | 12054595
MAR01258 | 20-CoA-20-oxo-18r-hydroxy-LTB4 + NAD+ → 18,20-dioxo-20-CoA-LTB4 + H+ + NADH | peroxisome | 1.1.1.35, 1.1.1.211 | ACAA1 and EHHADH and HSD17B4 | 12054595
MAR01260 | 18,20-dioxo-20-CoA-LTB4 + CoA → 18-CoA-18-oxo-dinor-LTB4 + acetyl-CoA | peroxisome | 2.3.1.16 | ACAA1 and MYO5B | 12054595
MAR01262 | 18-CoA-18-oxo-dinor-LTB4 + H2O → CoA + H+ + omega-carboxy-trinor-LTB4 | peroxisome | 3.1.2.2 | ACOT7 or ACOT2 or BAAT [LOC786798] or ACOT4 | 11673457
MAR01250 | 20-COOH-LTB4 + ATP + CoA ⇌ 20-CoA-20-oxo-LTB4 + AMP + PPi | endoplasmic reticulum | 6.2.1.3 | ACSL4 or ACSBG1 or ACSL3 or ACSBG2 or SLC27A2 or ACSL1 or ACSL6 or ACSL5 or MEIKIN | 9784915
MAR01265 | 10,11-dihydro-LTB4-CoA + AMP + PPi ⇌ 10,11-dihydro-LTB4 + ATP + CoA | endoplasmic reticulum | 6.2.1.3 | ACSL4 or ACSBG1 or ACSL3 or ACSBG2 or SLC27A2 or ACSL1 or ACSL6 or ACSL5 or MEIKIN | 9784915
MAR01235 | 10,11-dihydro-LTB4 + H+ + NADPH + O2 → 20-OH-10,11-dihydro-LTB4 + H2O + NADP+ | endoplasmic reticulum | 1.14.13.30 | CYP4F22 or CYP4F2 [LOC507016] or CYP4F3 [LOC100295883] | 9862787, 8244977
MAR01237 | 20-OH-10,11-dihydro-LTB4 + H+ + NADPH + O2 → 10,11-dihydro-20-dihydroxy-LTB4 + H2O + NADP+ | endoplasmic reticulum | 1.14.13.30 | CYP4F22 or CYP4F2 [LOC507016] or CYP4F3 [LOC100295883] | 9862787, 8244977
MAR01239 | 10,11-dihydro-20-dihydroxy-LTB4 + H+ + NADPH + O2 → 10,11-dihydro-20-trihydroxy-LTB4 + H2O + NADP+ | endoplasmic reticulum | 1.14.13.30 | CYP4F22 or CYP4F2 [LOC507016] or CYP4F3 [LOC100295883] | 9862787, 8244977
MAR01270 | 10,11-dihydro-LTB4-CoA + O2 → 5(S),12(R)-dihydroxy-eicosa-2,8-trans-6,14-cis-tetraenoyl-CoA + H2O2 | mitochondria | 1.3.3.6 | ACOX3 or ACOX1 | 11368003, 9862787
MAR01272 | 5(S),12(R)-dihydroxy-eicosa-2,8-trans-6,14-cis-tetraenoyl-CoA + H2O → 3(S),5(S),12(R)-trihydroxy-eicosa-8-trans-6,14-cis-trienoyl-CoA | mitochondria | 4.2.1.17 | HADHA and EHHADH and ECHS1 | 11368003, 9862787
MAR01274 | 3(S),5(S),12(R)-trihydroxy-eicosa-8-trans-6,14-cis-trienoyl-CoA + NAD+ → 3-oxo-5(S),12(R)-dihydroxy-eicosa-8-trans-6,14-cis-trienoyl-CoA + H+ + NADH | mitochondria | 1.1.1.35, 1.1.1.211 | HSD17B10 and HADHA and HADH | 11368003, 9862787
MAR01276 | 3-oxo-5(S),12(R)-dihydroxy-eicosa-8-trans-6,14-cis-trienoyl-CoA + CoA → 3(S),10(R)-OH-octadeca-6-trans-4,12-cis-trienoyl-CoA + acetyl-CoA | mitochondria | 2.3.1.16, 1.1.1.211 | HADHA and HADHB and ACAA2 | 9862787, 11368003
MAR01278 | 3(S),10(R)-OH-octadeca-6-trans-4,12-cis-trienoyl-CoA + H2O → 3(S),10(R)-OH-octadeca-6-trans-4,12-cis-trienoate + CoA + H+ | mitochondria | 3.1.2.2 | ACOT7 or ACOT2 or BAAT [LOC786798] or ACOT4 | 11673457
MAR01271 | 10,11-dihydro-LTB4-CoA + O2 → 5(S),12(R)-dihydroxy-eicosa-2,8-trans-6,14-cis-tetraenoyl-CoA + H2O2 | peroxisome | 1.3.3.6 | ACOX3 or ACOX1 | 11368003, 9862787
MAR01273 | 5(S),12(R)-dihydroxy-eicosa-2,8-trans-6,14-cis-tetraenoyl-CoA + H2O → 3(S),5(S),12(R)-trihydroxy-eicosa-8-trans-6,14-cis-trienoyl-CoA | peroxisome | 4.2.1.17 | HADHA and EHHADH and ECI1 and ECI2 | 11368003, 9862787
MAR01275 | 3(S),5(S),12(R)-trihydroxy-eicosa-8-trans-6,14-cis-trienoyl-CoA + NAD+ → 3-oxo-5(S),12(R)-dihydroxy-eicosa-8-trans-6,14-cis-trienoyl-CoA + H+ + NADH | peroxisome | 1.1.1.35, 1.1.1.211 | ACAA1 and EHHADH and HSD17B4 | 11368003, 9862787
MAR01277 | 3-oxo-5(S),12(R)-dihydroxy-eicosa-8-trans-6,14-cis-trienoyl-CoA + CoA → 3(S),10(R)-OH-octadeca-6-trans-4,12-cis-trienoyl-CoA + acetyl-CoA | peroxisome | 2.3.1.16 | ACAA1 and MYO5B | 9862787, 11368003
MAR01279 | 3(S),10(R)-OH-octadeca-6-trans-4,12-cis-trienoyl-CoA + H2O → 3(S),10(R)-OH-octadeca-6-trans-4,12-cis-trienoate + CoA + H+ | peroxisome | 3.1.2.2 | ACOT7 or ACOT2 or BAAT [LOC786798] or ACOT4 | 11673457
(7E,9E,11Z,14Z)-(5S,6R)-6-(cystein-S-yl)-5-hydroxyicosa-7,9,11,14-tetraenoate,NADPH:oxygen oxidoreductase (20-hydroxylating) | H+ + leukotriene E4 + NADPH + O2 → 20-hydroxy-LTE4 + H2O + NADP+ | peroxisome | 1.14.13.34 | - | 12054595
MAR01288 | 20-hydroxy-LTE4 + NAD+ → 20-oxo-LTE4 + H+ + NADH | peroxisome | 1.1.1.1 | ADHFE1 or ADH6 or ADH7 or ADH5 or ADH4 or ADH1C | 12054595
MAR01289 | 20-oxo-LTE4 + H2O + NAD+ → 20-COOH-LTE4 + 2 H+ + NADH | peroxisome | 1.2.1.3 | ALDH3A2 or ALDH2 or ALDH1B1 or ALDH9A1 or ALDH7A1 | 12054595
MAR01290 | 20-COOH-LTE4-CoA + AMP + PPi ⇌ 20-COOH-LTE4 + ATP + CoA | peroxisome | 6.2.1.3 | ACSL4 or ACSBG1 or ACSL3 or ACSBG2 or SLC27A2 or ACSL1 or ACSL6 or ACSL5 or MEIKIN | 9784915
MAR01291 | 20-COOH-LTE4-CoA + O2 → (18E)-20-oxo-20-CoA-LTE4 + H2O2 | peroxisome | 1.3.3.6 | ACOX3 or ACOX1 | 12054595
MAR01292 | (18E)-20-oxo-20-CoA-LTE4 + H2O → 18(R)-hydroxy-20-oxo-20-CoA-LTE4 | peroxisome | 4.2.1.17 | HADHA and EHHADH and ECI1 and ECI2 | 12054595
MAR01293 | 18(R)-hydroxy-20-oxo-20-CoA-LTE4 + NAD+ → 20-COOH-18-oxo-LTE4-CoA + H+ + NADH | peroxisome | 1.1.1.35, 1.1.1.211 | ACAA1 and EHHADH and HSD17B4 | 12054595, 12054595
MAR01294 | 20-COOH-18-oxo-LTE4-CoA + CoA → acetyl-CoA + omega-COOH-dinor-LTE4-CoA | peroxisome | 2.3.1.16 | ACAA1 and MYO5B | 12054595
MAR01295 | 18-COOH-LTE4 + CoA + H+ ⇌ H2O + omega-COOH-dinor-LTE4-CoA | peroxisome | 3.1.2.2 | ACOT7 or ACOT2 or BAAT [LOC786798] or ACOT4 | 11673457
MAR01296 | O2 + omega-COOH-dinor-LTE4-CoA → 18-COOH-(16E)-dinor-LTE5-CoA + H2O2 | peroxisome | 1.3.3.6 | ACAA1 or ACOX3 or ACOX1 or ACOX2 | 12054595
MAR01297 | 18-COOH-(15E)-dinor-LTE4-CoA + NADP+ ⇌ 18-COOH-(16E)-dinor-LTE5-CoA + H+ + NADPH | peroxisome | 1.3.1.34 | DECR1 or DECR2 | 12054595
MAR01298 | 16e-18-oxo-18-CoA-dinor-LTE4 ⇌ 18-COOH-(15E)-dinor-LTE4-CoA | peroxisome | 5.3.3.8 | HADHA and EHHADH and ECI1 and ECI2 | 12054595
MAR01299 | 16e-18-oxo-18-CoA-dinor-LTE4 + H2O → 16(S)-hydroxy-18-oxo-18-CoA-LTE4 | peroxisome | 4.2.1.17 | HADHA and EHHADH and ECI1 and ECI2 | 12054595
MAR01300 | 16(S)-hydroxy-18-oxo-18-CoA-LTE4 + NAD+ → 16,18-oxo-18-CoA-dinor-LTE4 + H+ + NADH | peroxisome | 1.1.1.35, 1.1.1.211 | ACAA1 and EHHADH and HSD17B4 | 12054595, 12054595
MAR01301 | 16e-18-oxo-18-CoA-dinor-LTE4 + CoA + H2O → acetyl-CoA + 5 H+ + omega-COOH-tetranor-LTE3-CoA | peroxisome | 2.3.1.16 | ACAA1 and MYO5B | -
MAR01302 | H+ + H2O + omega-COOH-tetranor-LTE3-CoA → CoA + omega-COOH-tetranor-LTE3 | peroxisome | 3.1.2.27, 2.3.1.65 | ACOT8 or BAAT [LOC786798] | -
MAR01303 | 3 H+ + O2 + omega-COOH-tetranor-LTE3-CoA → (13E)-tetranor-16-oxo-16-CoA-LTE4 + H2O2 | peroxisome | 1.3.3.6 | ACOX3 or ACOX1 | -
MAR01304 | (13E)-tetranor-16-oxo-16-CoA-LTE4 + H2O → (13E)-tetranor-16-carboxy-LTE4 + CoA + H+ | peroxisome | 3.1.2.2 | ACOT7 or ACOT2 or BAAT [LOC786798] or ACOT4 | 11673457

Subsystem: Leukotriene metabolism